Pantothenate and CoA biosynthesis - Streptomyces sp. BRB040
KEGG pathway stbr00770
Organism: Streptomyces sp. BRB040 (Prokaryotes > Bacteria > Actinomycetota > Streptomyces)
Projected from a reference pathway through KEGG orthologs, so not all of it need apply to this organism.
Only part of this genome's gene assignments is listed here.
Class: Metabolism > Metabolism of cofactors and vitamins

Pantothenate biosynthesis, valine/L-aspartate => pantothenate (module M00119, complete in this genome)
(1) L-Valine <=> 3-Methyl-2-oxobutanoic acid. Reaction R01214.
(2) 3-Methyl-2-oxobutanoic acid => 2-Dehydropantoate. 5,10-Methylenetetrahydrofolate + 3-Methyl-2-oxobutanoic acid + H2O <=> Tetrahydrofolate + 2-Dehydropantoate (R01226, EC 2.1.2.11). Catalysed by 3-methyl-2-oxobutanoate hydroxymethyltransferase: panB (ABDE16_25915).
(3) 2-Dehydropantoate <=> (R)-Pantoate. Reaction R02472.
(4) New starting compound: L-Aspartate => beta-Alanine. L-Aspartate <=> beta-Alanine + CO2 (R00489, EC 4.1.1.11). Catalysed by aspartate 1-decarboxylase: panD (ABDE16_02485), panD (ABDE16_07615).
(5) (R)-Pantoate + beta-Alanine => Pantothenate. ATP + (R)-Pantoate + beta-Alanine <=> AMP + Diphosphate + Pantothenate (R02473, EC 6.3.2.1). Catalysed by pantoate--beta-alanine ligase: panC (ABDE16_16465).

Coenzyme A biosynthesis, pantothenate => CoA (module M00120, complete in this genome)
(1) Pantothenate => D-4'-Phosphopantothenate. ATP + Pantothenate <=> ADP + D-4'-Phosphopantothenate (R03018, EC 2.7.1.33). Catalysed by type I pantothenate kinase: coaA (ABDE16_13735).
(2) D-4'-Phosphopantothenate => (R)-4'-Phosphopantothenoyl-L-cysteine. Reaction R04230 or R04231.
(3) (R)-4'-Phosphopantothenoyl-L-cysteine => Pantetheine 4'-phosphate. Reaction R03269.
(4) Pantetheine 4'-phosphate <=> Dephospho-CoA. ATP + Pantetheine 4'-phosphate <=> Diphosphate + Dephospho-CoA (R03035, EC 2.7.7.3). Catalysed by pantetheine-phosphate adenylyltransferase: coaD (ABDE16_10060).
(5) Dephospho-CoA => CoA. ATP + Dephospho-CoA <=> ADP + CoA (R00130, EC 2.7.1.24). Catalysed by dephospho-CoA kinase: coaE (ABDE16_27175).

Further reactions
* 3-Aminopropanal => beta-Alanine. 3-Aminopropanal + NAD+ + H2O <=> beta-Alanine + NADH + H+ (R00904, EC 1.2.1.3). Catalysed by aldehyde dehydrogenase (NAD+): ABDE16_14395.
* Pyruvate => (S)-2-Acetolactate. (S)-2-Acetolactate + CO2 <=> 2 Pyruvate (R00226, EC 2.2.1.6). Catalysed by acetolactate synthase I/III small subunit: ilvN (ABDE16_10370).
* (S)-2-Acetolactate => (R)-2,3-Dihydroxy-3-methylbutanoate. (R)-2,3-Dihydroxy-3-methylbutanoate + NADP+ <=> (S)-2-Acetolactate + NADPH + H+ (R04439, EC 1.1.1.86). Catalysed by ketol-acid reductoisomerase: ilvC (ABDE16_10365).
* (R)-2,3-Dihydroxy-3-methylbutanoate => 3-Methyl-2-oxobutanoic acid. (R)-2,3-Dihydroxy-3-methylbutanoate <=> 3-Methyl-2-oxobutanoic acid + H2O (R04441, EC 4.2.1.9). Catalysed by dihydroxy-acid dehydratase: ilvD (ABDE16_16275).
* 5,6-Dihydrouracil => 3-Ureidopropionate. 5,6-Dihydrouracil + H2O <=> 3-Ureidopropionate (R02269, EC 3.5.2.2). Catalysed by dihydropyrimidinase: hydA (ABDE16_06820).
* Pantetheine => Pantetheine 4'-phosphate. ATP + Pantetheine <=> ADP + Pantetheine 4'-phosphate (R02971, EC 2.7.1.33). Catalysed by type I pantothenate kinase: coaA.
* N-((R)-Pantothenoyl)-L-cysteine => (R)-4'-Phosphopantothenoyl-L-cysteine. ATP + N-((R)-Pantothenoyl)-L-cysteine <=> ADP + (R)-4'-Phosphopantothenoyl-L-cysteine (R04391, EC 2.7.1.33). Catalysed by type I pantothenate kinase: coaA.

Modules complete in this genome
* Valine/isoleucine biosynthesis, pyruvate => valine / 2-oxobutanoate => isoleucine (M00019)
* Pantothenate biosynthesis, valine/L-aspartate => pantothenate (M00119)
* Coenzyme A biosynthesis, pantothenate => CoA (M00120)
